1650663.0 (lanl/friendlyNets): Arginine and proline metabolism
Organism: Allofournierella massiliensis
15 reactions and 11 genes.
The model file names no subsystems; reactions are grouped by the subsystem or pathway that their identifiers have in BiGG, VMH, KEGG or MetaCyc, so a group may be only a fragment of its pathway.

1. ATP:L-glutamate 5-phosphotransferase, EC 2.7.2.11
   L-Glutamate + ATP => L-Glutamyl 5-phosphate + ADP  (cytosol)
   Genes: WP_058963874.1

2. L-glutamate-5-semialdehyde:NADP+ 5-oxidoreductase (phosphorylating), EC 1.2.1.41
   NADPH + H+ + L-Glutamyl 5-phosphate => L-Glutamate5-semialdehyde + NADP + Phosphate  (cytosol)
   Genes: ACESYO_RS10900 [WP_058963873.1]

3. L-glutamate 5-semialdehyde dehydratase (spontaneous)
   L-Glutamate5-semialdehyde => H2O + H+ + 1-Pyrroline-5-carboxylate  (cytosol)

4. L-Proline:NADP+ 5-oxidoreductase, EC 1.5.1.2
   NADP + L-Proline <=> 1-Pyrroline-5-carboxylate + NADPH + 2 H+  (cytosol)
   Genes: WP_058963290.1

5. L-Proline:NAD+ 5-oxidoreductase, EC 1.5.1.2
   NAD + L-Proline <=> NADH + 2 H+ + 1-Pyrroline-5-carboxylate  (cytosol)
   Genes: WP_058963290.1

6. L-Ornithine:2-oxo-acid aminotransferase, EC 2.6.1.13
   L-Glutamate + L-Glutamate5-semialdehyde => 2-Oxoglutarate + Ornithine  (cytosol)

7. L-ornithine carboxy-lyase (putrescine-forming), EC 4.1.1.17
   Ornithine + H+ => Putrescine + CO2  (cytosol)
   Genes: WP_058965570.1

8. carboxyspermidine:NADP+ oxidoreductase, EC 1.5.1.-, 1.5.1.43
   NADPH + H+ + Putrescine + L-Aspartate4-semialdehyde <=> H2O + NADP + (2S)-2-amino-5-[(3-aminopropyl)amino]pentanoate  (cytosol)
   Genes: WP_058965218.1

9. carboxyspermidine carboxy-lyase (spermidine-forming), EC 4.1.1.-, 4.1.1.96
   (2S)-2-amino-5-[(3-aminopropyl)amino]pentanoate + H+ => CO2 + Spermidine  (cytosol)
   Genes: WP_058965217.1

10. Carbamoyl-phosphate:L-ornithine carbamoyltransferase, EC 2.1.3.3
   Ornithine + Carbamoylphosphate => Phosphate + H+ + Citrulline  (cytosol)

11. Acetyl-CoA:L-glutamate N-acetyltransferase, EC 2.3.1.1
   Acetyl-CoA + L-Glutamate => N-Acetyl-L-glutamate + CoA + H+  (cytosol)
   Genes: WP_058963657.1 or WP_082669535.1

12. L-arginine carboxy-lyase (agmatine-forming), EC 4.1.1.19
   L-Arginine + H+ => Agmatine + CO2  (cytosol)
   Genes: WP_058965570.1 or WP_058965221.1

13. Agmatine amidinohydrolase, EC 3.5.3.11
   H2O + Agmatine => Urea + Putrescine  (cytosol)
   Genes: WP_058965219.1

14. 4-Aminobutyraldehyde:NAD+ oxidoreductase, EC 1.2.1.3
   4-Aminobutanal + H2O + NADP => GABA + NADPH + 2 H+  (cytosol)
   Genes: WP_058962853.1

15. 4-aminobutanal:NAD+ 1-oxidoreductase, EC 1.2.1.-, 1.2.1.19, 1.2.1.3
   H2O + NAD + 4-Aminobutanal => NADH + 2 H+ + GABA  (cytosol)
   Genes: WP_058962853.1

Genes: WP_058963874.1, WP_058963657.1, WP_082669535.1, WP_058965570.1, WP_058965221.1, WP_058963290.1, WP_058965219.1, WP_058962853.1, ACESYO_RS10900, WP_058965217.1, WP_058965218.1